Pathway: Metabolic pathways - Rhizobium etli bv. mimosae Mim1 (part 4 of 10)
KEGG pathway rel01100
Organism: Rhizobium etli bv. mimosae Mim1 (Prokaryotes > Bacteria > Alphaproteobacteria > Rhizobium)
The steps and any description are KEGG's general ones. This genome's genes are matched to them by orthology.

## Proline degradation, proline => glutamate (module M00970, complete in this genome)
2. (S)-1-Pyrroline-5-carboxylate <=> L-Glutamate 5-semialdehyde. L-Glutamate 5-semialdehyde <=> (S)-1-Pyrroline-5-carboxylate + H2O (R03314). Non-enzymatic.
3. L-Glutamate 5-semialdehyde <=> L-Glutamate. L-Glutamate 5-semialdehyde + NADP+ + H2O <=> L-Glutamate + NADPH + H+ (R13148, EC 1.2.1.88). Catalysed by RHH-type transcriptional regulator, proline utilization regulon repressor / proline dehydrogenase / delta 1-pyrroline-5-carboxylate dehydrogenase: putA.

## GDP-L-Fuc biosynthesis, GDP-Man => GDP-L-Fuc (module M01016, complete in this genome)
1. GDP-mannose <=> GDP-4-dehydro-6-deoxy-D-mannose. GDP-mannose <=> GDP-4-dehydro-6-deoxy-D-mannose + H2O (R00888, EC 4.2.1.47). Catalysed by GDPmannose 4,6-dehydratase: noeL-1 (REMIM1_CH00794), noeL-2 (REMIM1_CH01359).
2. GDP-4-dehydro-6-deoxy-D-mannose <=> GDP-L-fucose. GDP-L-fucose + NADP+ <=> GDP-4-dehydro-6-deoxy-D-mannose + NADPH + H+ (R05692, EC 1.1.1.271). Catalysed by GDP-L-fucose synthase: REMIM1_CH00795.

## beta-Oxidation (module M00087, partly present)
1. Palmitoyl-CoA <=> trans-Hexadec-2-enoyl-CoA. Palmitoyl-CoA + FAD <=> trans-Hexadec-2-enoyl-CoA + FADH2 (R01279, EC 1.3.8.7). Catalysed by acyl-CoA dehydrogenase: REMIM1_CH04142, REMIM1_PB00141.
2. trans-Hexadec-2-enoyl-CoA <=> (S)-3-Hydroxyhexadecanoyl-CoA. (S)-3-Hydroxyhexadecanoyl-CoA <=> trans-Hexadec-2-enoyl-CoA + H2O (R04738, EC 4.2.1.17). Catalysed by enoyl-CoA hydratase: fadB (REMIM1_CH00362); 3-hydroxyacyl-CoA dehydrogenase / enoyl-CoA hydratase / 3-hydroxybutyryl-CoA epimerase: fadJ (REMIM1_CH00569).
3. (S)-3-Hydroxyhexadecanoyl-CoA <=> 3-Oxopalmitoyl-CoA. (S)-3-Hydroxyhexadecanoyl-CoA + NAD+ <=> 3-Oxopalmitoyl-CoA + NADH + H+ (R04737, EC 1.1.1.35). Catalysed by 3-hydroxyacyl-CoA dehydrogenase / enoyl-CoA hydratase / 3-hydroxybutyryl-CoA epimerase: fadJ; 3-hydroxyacyl-CoA dehydrogenase: REMIM1_PF00890.
4. 3-Oxopalmitoyl-CoA <=> Tetradecanoyl-CoA + Acetyl-CoA. Reaction R03991. No gene is listed for this step.
5. Tetradecanoyl-CoA <=> trans-Tetradec-2-enoyl-CoA. Tetradecanoyl-CoA + FAD <=> trans-Tetradec-2-enoyl-CoA + FADH2 (R03990, EC 1.3.8.7). Catalysed by acyl-CoA dehydrogenase: REMIM1_CH04142, REMIM1_PB00141.
6. trans-Tetradec-2-enoyl-CoA <=> (S)-3-Hydroxytetradecanoyl-CoA. (S)-3-Hydroxytetradecanoyl-CoA <=> trans-Tetradec-2-enoyl-CoA + H2O (R04740, EC 4.2.1.17). Catalysed by enoyl-CoA hydratase: fadB; 3-hydroxyacyl-CoA dehydrogenase / enoyl-CoA hydratase / 3-hydroxybutyryl-CoA epimerase: fadJ.
7. (S)-3-Hydroxytetradecanoyl-CoA <=> 3-Oxotetradecanoyl-CoA. (S)-3-Hydroxytetradecanoyl-CoA + NAD+ <=> 3-Oxotetradecanoyl-CoA + NADH (R04739, EC 1.1.1.35). Catalysed by 3-hydroxyacyl-CoA dehydrogenase / enoyl-CoA hydratase / 3-hydroxybutyryl-CoA epimerase: fadJ; 3-hydroxyacyl-CoA dehydrogenase: REMIM1_PF00890.
8. 3-Oxotetradecanoyl-CoA <=> Lauroyl-CoA + Acetyl-CoA. Reaction R03858. No gene is listed for this step.
9. Lauroyl-CoA <=> 2-trans-Dodecenoyl-CoA. Lauroyl-CoA + FAD <=> 2-trans-Dodecenoyl-CoA + FADH2 (R03857, EC 1.3.8.7). Catalysed by acyl-CoA dehydrogenase: REMIM1_CH04142, REMIM1_PB00141.
10. 2-trans-Dodecenoyl-CoA <=> (S)-3-Hydroxydodecanoyl-CoA. (S)-3-Hydroxydodecanoyl-CoA <=> 2-trans-Dodecenoyl-CoA + H2O (R04170, EC 4.2.1.17). Catalysed by enoyl-CoA hydratase: fadB; 3-hydroxyacyl-CoA dehydrogenase / enoyl-CoA hydratase / 3-hydroxybutyryl-CoA epimerase: fadJ.
11. (S)-3-Hydroxydodecanoyl-CoA <=> 3-Oxododecanoyl-CoA. (S)-3-Hydroxydodecanoyl-CoA + NAD+ <=> 3-Oxododecanoyl-CoA + NADH + H+ (R04741, EC 1.1.1.35). Catalysed by 3-hydroxyacyl-CoA dehydrogenase / enoyl-CoA hydratase / 3-hydroxybutyryl-CoA epimerase: fadJ; 3-hydroxyacyl-CoA dehydrogenase: REMIM1_PF00890.
12. 3-Oxododecanoyl-CoA <=> Decanoyl-CoA + Acetyl-CoA. Reaction R04742. No gene is listed for this step.
13. Decanoyl-CoA <=> trans-Dec-2-enoyl-CoA. Decanoyl-CoA + FAD <=> trans-Dec-2-enoyl-CoA + FADH2 (R04754, EC 1.3.8.7). Catalysed by acyl-CoA dehydrogenase: REMIM1_CH04142, REMIM1_PB00141.
14. trans-Dec-2-enoyl-CoA <=> (S)-Hydroxydecanoyl-CoA. (S)-Hydroxydecanoyl-CoA <=> trans-Dec-2-enoyl-CoA + H2O (R04744, EC 4.2.1.17). Catalysed by enoyl-CoA hydratase: fadB; 3-hydroxyacyl-CoA dehydrogenase / enoyl-CoA hydratase / 3-hydroxybutyryl-CoA epimerase: fadJ.
15. (S)-Hydroxydecanoyl-CoA <=> 3-Oxodecanoyl-CoA. (S)-Hydroxydecanoyl-CoA + NAD+ <=> 3-Oxodecanoyl-CoA + NADH + H+ (R04743, EC 1.1.1.35). Catalysed by 3-hydroxyacyl-CoA dehydrogenase: REMIM1_PF00890.
16. 3-Oxodecanoyl-CoA <=> Octanoyl-CoA + Acetyl-CoA. Reaction R03778. No gene is listed for this step.
17. Octanoyl-CoA <=> trans-Oct-2-enoyl-CoA. Octanoyl-CoA + FAD <=> trans-Oct-2-enoyl-CoA + FADH2 (R03777, EC 1.3.8.7). Catalysed by acyl-CoA dehydrogenase: REMIM1_CH04142, REMIM1_PB00141.
18. trans-Oct-2-enoyl-CoA <=> (S)-3-Hydroxyoctanoyl-CoA. (S)-3-Hydroxyoctanoyl-CoA <=> trans-Oct-2-enoyl-CoA + H2O (R04746, EC 4.2.1.17). Catalysed by enoyl-CoA hydratase: fadB; 3-hydroxyacyl-CoA dehydrogenase / enoyl-CoA hydratase / 3-hydroxybutyryl-CoA epimerase: fadJ.
19. (S)-3-Hydroxyoctanoyl-CoA <=> 3-Oxooctanoyl-CoA. (S)-3-Hydroxyoctanoyl-CoA + NAD+ <=> 3-Oxooctanoyl-CoA + NADH + H+ (R04745, EC 1.1.1.35). Catalysed by 3-hydroxyacyl-CoA dehydrogenase / enoyl-CoA hydratase / 3-hydroxybutyryl-CoA epimerase: fadJ; 3-hydroxyacyl-CoA dehydrogenase: REMIM1_PF00890.
20. 3-Oxooctanoyl-CoA <=> Hexanoyl-CoA + Acetyl-CoA. Reaction R04747. No gene is listed for this step.
21. Hexanoyl-CoA <=> trans-Hex-2-enoyl-CoA. Hexanoyl-CoA + FAD <=> trans-Hex-2-enoyl-CoA + FADH2 (R04751, EC 1.3.8.1, 1.3.8.7). Catalysed by butyryl-CoA dehydrogenase: REMIM1_PB00070; acyl-CoA dehydrogenase: REMIM1_CH04142, REMIM1_PB00141.
22. trans-Hex-2-enoyl-CoA <=> (S)-Hydroxyhexanoyl-CoA. (S)-Hydroxyhexanoyl-CoA <=> trans-Hex-2-enoyl-CoA + H2O (R04749, EC 4.2.1.17). Catalysed by enoyl-CoA hydratase: fadB; 3-hydroxyacyl-CoA dehydrogenase / enoyl-CoA hydratase / 3-hydroxybutyryl-CoA epimerase: fadJ.
23. (S)-Hydroxyhexanoyl-CoA <=> 3-Oxohexanoyl-CoA. (S)-Hydroxyhexanoyl-CoA + NAD+ <=> 3-Oxohexanoyl-CoA + NADH + H+ (R04748, EC 1.1.1.35). Catalysed by 3-hydroxyacyl-CoA dehydrogenase / enoyl-CoA hydratase / 3-hydroxybutyryl-CoA epimerase: fadJ; 3-hydroxyacyl-CoA dehydrogenase: REMIM1_PF00890.
24. 3-Oxohexanoyl-CoA <=> Butanoyl-CoA + Acetyl-CoA. Acetyl-CoA + Butanoyl-CoA <=> CoA + 3-Oxohexanoyl-CoA (R01177, EC 2.3.1.9). Catalysed by acetyl-CoA C-acetyltransferase: fadA (REMIM1_CH00568), phbA-1 (REMIM1_CH04115), REMIM1_PB00069, phbA-2 (REMIM1_PC00128), vraB (REMIM1_PF00015), bktB (REMIM1_PF00886), REMIM1_PF00895.
25. Butanoyl-CoA <=> Crotonoyl-CoA. Butanoyl-CoA + FAD <=> FADH2 + Crotonoyl-CoA (R01175, EC 1.3.8.1, 1.3.8.7). Catalysed by butyryl-CoA dehydrogenase: REMIM1_PB00070; acyl-CoA dehydrogenase: REMIM1_CH04142, REMIM1_PB00141.
26. Crotonoyl-CoA <=> (S)-3-Hydroxybutanoyl-CoA. (S)-3-Hydroxybutanoyl-CoA <=> Crotonoyl-CoA + H2O (R03026, EC 4.2.1.150, 4.2.1.17). Catalysed by enoyl-CoA hydratase: fadB; short-chain-enoyl-CoA hydratase: REMIM1_CH01756; 3-hydroxyacyl-CoA dehydrogenase / enoyl-CoA hydratase / 3-hydroxybutyryl-CoA epimerase: fadJ.
27. (S)-3-Hydroxybutanoyl-CoA <=> Acetoacetyl-CoA. (S)-3-Hydroxybutanoyl-CoA + NAD+ <=> Acetoacetyl-CoA + NADH + H+ (R01975, EC 1.1.1.35). Catalysed by 3-hydroxyacyl-CoA dehydrogenase / enoyl-CoA hydratase / 3-hydroxybutyryl-CoA epimerase: fadJ; 3-hydroxyacyl-CoA dehydrogenase: REMIM1_PF00890.
28. Acetoacetyl-CoA <=> Acetyl-CoA. 2 Acetyl-CoA <=> CoA + Acetoacetyl-CoA (R00238, EC 2.3.1.9). Catalysed by acetyl-CoA C-acetyltransferase: fadA, phbA-1, REMIM1_PB00069, phbA-2, vraB, bktB, REMIM1_PF00895.

## Cobalamin biosynthesis, anaerobic, uroporphyrinogen III => sirohydrochlorin => cobyrinate a,c-diamide (module M00924, partly present)
1. Uroporphyrinogen III <=> Precorrin 2. Reaction R03194 (cysG, cobA), as in step 1 of module M00925.
2. Precorrin 2 <=> Sirohydrochlorin. Precorrin 2 + NAD+ <=> Sirohydrochlorin + NADH + H+ (R03947, EC 1.3.1.76). Catalysed by uroporphyrin-III C-methyltransferase / precorrin-2 dehydrogenase / sirohydrochlorin ferrochelatase: cysG.
3. Sirohydrochlorin <=> Cobalt-sirohydrochlorin. Reaction R05807. No gene is listed for this step.
4. Cobalt-sirohydrochlorin <=> Cobalt-factor III. Cobalt-sirohydrochlorin + S-Adenosyl-L-methionine <=> Cobalt-factor III + S-Adenosyl-L-homocysteine (R05808, EC 2.1.1.151). Catalysed by precorrin-2/cobalt-factor-2 C20-methyltransferase: cobI.
5. Cobalt-factor III <=> Cobalt-precorrin 4. S-Adenosyl-L-methionine + Cobalt-factor III + Reduced acceptor <=> S-Adenosyl-L-homocysteine + Cobalt-precorrin 4 + Acceptor (R11580, EC 2.1.1.272). Catalysed by precorrin-3B C17-methyltransferase / cobalt-factor III methyltransferase: cobJ.
6. Cobalt-precorrin 4 <=> Cobalt-precorrin 5A. Cobalt-precorrin 4 + S-Adenosyl-L-methionine <=> Cobalt-precorrin 5A + S-Adenosyl-L-homocysteine (R05810, EC 2.1.1.271). Catalysed by precorrin-4/cobalt-precorrin-4 C11-methyltransferase: cobM.
7. Cobalt-precorrin 5A <=> Cobalt-precorrin 5B. Cobalt-precorrin 5A + H2O <=> Cobalt-precorrin 5B + Acetaldehyde (R07772, EC 3.7.1.12). Catalysed by cobalt-precorrin 5A hydrolase: REMIM1_CH02510.
8. Cobalt-precorrin 5B <=> Cobalt-precorrin 6. Reaction R07773. No gene is listed for this step.
9. Cobalt-precorrin 6 <=> Cobalt-dihydro-precorrin 6. Cobalt-precorrin 6 + NADH + H+ <=> Cobalt-dihydro-precorrin 6 + NAD+ (R05812, EC 1.3.1.106). Catalysed by precorrin-6A/cobalt-precorrin-6A reductase: cobK.
10. Cobalt-dihydro-precorrin 6 <=> Cobalt-precorrin 7. Cobalt-dihydro-precorrin 6 + S-Adenosyl-L-methionine <=> Cobalt-precorrin 7 + S-Adenosyl-L-homocysteine + CO2 (R07774, EC 2.1.1.196). Catalysed by precorrin-6B C5,15-methyltransferase / cobalt-precorrin-6B C5,C15-methyltransferase: cobL.
11. Cobalt-precorrin 7 <=> Cobalt-precorrin 8. Cobalt-precorrin 7 + S-Adenosyl-L-methionine <=> Cobalt-precorrin 8 + S-Adenosyl-L-homocysteine (R07775, EC 2.1.1.289). Catalysed by precorrin-6B C5,15-methyltransferase / cobalt-precorrin-6B C5,C15-methyltransferase: cobL.
12. Cobalt-precorrin 8 <=> Cobyrinate (R05814, EC 5.4.99.60). Catalysed by precorrin-8X/cobalt-precorrin-8 methylmutase: cobH.
13. Cobyrinate <=> Cob(II)yrinate a,c diamide. Cobyrinate + 2 L-Glutamine + 2 ATP + 2 H2O <=> Cob(II)yrinate a,c diamide + 2 L-Glutamate + 2 ADP + 2 Orthophosphate (R05815, EC 6.3.5.11). Catalysed by cobyrinic acid a,c-diamide synthase: cobB.

## Reductive pentose phosphate cycle (Calvin cycle) (module M00165, partly present)
1. CO2 + D-Ribulose 1,5-bisphosphate <=> 3-Phospho-D-glycerate. Reaction R00024. No gene is listed for this step.
2. 3-Phospho-D-glycerate <=> 3-Phospho-D-glyceroyl phosphate. Reaction R01512 (pgk), as in step 3 of module M00002.
3. 3-Phospho-D-glyceroyl phosphate <=> D-Glyceraldehyde 3-phosphate. Reaction R01061 (gap-1, gap-2), as in step 2 of module M00002.
4. D-Glyceraldehyde 3-phosphate <=> Glycerone phosphate. Reaction R01015 (tpiA-1), as in step 1 of module M00002.
5. D-Glyceraldehyde 3-phosphate + Glycerone phosphate <=> D-Fructose 1,6-bisphosphate. D-Fructose 1,6-bisphosphate <=> Glycerone phosphate + D-Glyceraldehyde 3-phosphate (R01068, EC 4.1.2.13). Catalysed by fructose-bisphosphate aldolase, class I: REMIM1_CH03568; fructose-bisphosphate aldolase, class II: cbbA (REMIM1_PF00815).
6. D-Fructose 1,6-bisphosphate <=> D-Fructose 6-phosphate. Reaction R00762. No gene is listed for this step.
7. D-Fructose 6-phosphate + D-Glyceraldehyde 3-phosphate <=> D-Erythrose 4-phosphate + D-Xylulose 5-phosphate. Reaction R01067 (REMIM1_CH02412, REMIM1_CH02413, cbbT, REMIM1_PF00273, REMIM1_PF00274), as in step 8 of module M00004.
8. D-Erythrose 4-phosphate + Glycerone phosphate <=> Sedoheptulose 1,7-bisphosphate. Sedoheptulose 1,7-bisphosphate <=> Glycerone phosphate + D-Erythrose 4-phosphate (R01829, EC 4.1.2.13). Catalysed by fructose-bisphosphate aldolase, class I: REMIM1_CH03568; fructose-bisphosphate aldolase, class II: cbbA.
9. From the product of step 7: D-Erythrose 4-phosphate + D-Fructose 6-phosphate <=> Sedoheptulose 7-phosphate + D-Glyceraldehyde 3-phosphate. Reaction R08575 (tal), as in step 7 of module M00004.
10. From the product of step 8: Sedoheptulose 1,7-bisphosphate <=> Sedoheptulose 7-phosphate. Reaction R01845. No gene is listed for this step.
11. Sedoheptulose 7-phosphate + D-Glyceraldehyde 3-phosphate <=> D-Ribose 5-phosphate + D-Xylulose 5-phosphate. Reaction R01641 (REMIM1_CH02412, REMIM1_CH02413, cbbT, REMIM1_PF00273, REMIM1_PF00274), as in step 6 of module M00004.
12. D-Ribose 5-phosphate <=> D-Ribulose 5-phosphate. Reaction R01056 (rpiA), as in step 5 of module M00004.
13. From the product of step 11: D-Xylulose 5-phosphate <=> D-Ribulose 5-phosphate. Reaction R01529 (rpe), as in step 4 of module M00004.
14. D-Ribulose 5-phosphate <=> D-Ribulose 1,5-bisphosphate. Reaction R01523. No gene is listed for this step.

## KDO2-lipid A biosynthesis, Raetz pathway, LpxL-LpxM type (module M00060, partly present)
1. UDP-N-acetyl-alpha-D-glucosamine <=> UDP-3-O-(3-hydroxytetradecanoyl)-N-acetylglucosamine. (3R)-3-Hydroxytetradecanoyl-[acyl-carrier protein] + UDP-N-acetyl-alpha-D-glucosamine <=> Acyl-carrier protein + UDP-3-O-(3-hydroxytetradecanoyl)-N-acetylglucosamine (R04567, EC 2.3.1.129). Catalysed by UDP-N-acetylglucosamine acyltransferase: lpxA (REMIM1_CH01981).
2. UDP-3-O-(3-hydroxytetradecanoyl)-N-acetylglucosamine <=> UDP-3-O-(3-hydroxytetradecanoyl)-D-glucosamine. UDP-3-O-(3-hydroxytetradecanoyl)-N-acetylglucosamine + H2O <=> UDP-3-O-(3-hydroxytetradecanoyl)-D-glucosamine + Acetate (R04587, EC 3.5.1.108). Catalysed by UDP-3-O-[3-hydroxymyristoyl] N-acetylglucosamine deacetylase: lpxC (REMIM1_CH02886).
3. UDP-3-O-(3-hydroxytetradecanoyl)-D-glucosamine <=> UDP-2,3-bis(3-hydroxytetradecanoyl)glucosamine. UDP-3-O-(3-hydroxytetradecanoyl)-D-glucosamine + (3R)-3-Hydroxytetradecanoyl-[acyl-carrier protein] <=> UDP-2,3-bis(3-hydroxytetradecanoyl)glucosamine + Acyl-carrier protein (R04550, EC 2.3.1.191). Catalysed by UDP-3-O-[3-hydroxymyristoyl] glucosamine N-acyltransferase: lpxD (REMIM1_CH01979).
4. UDP-2,3-bis(3-hydroxytetradecanoyl)glucosamine <=> Lipid X. UDP-2,3-bis(3-hydroxytetradecanoyl)glucosamine + H2O <=> UMP + Lipid X (R04549, EC 3.6.1.54). Catalysed by UDP-2,3-diacylglucosamine hydrolase: REMIM1_CH01982.
5. UDP-2,3-bis(3-hydroxytetradecanoyl)glucosamine + Lipid X <=> Lipid A disaccharide. UDP-2,3-bis(3-hydroxytetradecanoyl)glucosamine + Lipid X <=> UDP + Lipid A disaccharide (R04606, EC 2.4.1.182). Catalysed by lipid-A-disaccharide synthase: lpxB (REMIM1_CH01983).
6. Lipid A disaccharide <=> 2,3,2'3'-Tetrakis(3-hydroxytetradecanoyl)-D-glucosaminyl-1,6-beta-D-glucosamine 1,4'-bisphosphate. ATP + Lipid A disaccharide <=> ADP + 2,3,2'3'-Tetrakis(3-hydroxytetradecanoyl)-D-glucosaminyl-1,6-beta-D-glucosamine 1,4'-bisphosphate (R04657, EC 2.7.1.130). Catalysed by tetraacyldisaccharide 4'-kinase: lpxK (REMIM1_CH00859).
7. 2,3,2'3'-Tetrakis(3-hydroxytetradecanoyl)-D-glucosaminyl-1,6-beta-D-glucosamine 1,4'-bisphosphate <=> 3-Deoxy-D-manno-octulosonyl-lipid IV(A). 2,3,2'3'-Tetrakis(3-hydroxytetradecanoyl)-D-glucosaminyl-1,6-beta-D-glucosamine 1,4'-bisphosphate + CMP-3-deoxy-D-manno-octulosonate <=> 3-Deoxy-D-manno-octulosonyl-lipid IV(A) + CMP (R04658, EC 2.4.99.12). Catalysed by 3-deoxy-D-manno-octulosonic-acid transferase: REMIM1_CH00857.
8. 3-Deoxy-D-manno-octulosonyl-lipid IV(A) <=> KDO2-lipid IVA. 3-Deoxy-D-manno-octulosonyl-lipid IV(A) + CMP-3-deoxy-D-manno-octulosonate <=> KDO2-lipid IVA + CMP (R05074, EC 2.4.99.13). Catalysed by 3-deoxy-D-manno-octulosonic-acid transferase: REMIM1_CH00857.
9. KDO2-lipid IVA <=> Lauroyl-KDO2-lipid IV(A). Dodecanoyl-[acyl-carrier protein] + KDO2-lipid IVA <=> Lauroyl-KDO2-lipid IV(A) + Acyl-carrier protein (R05146, EC 2.3.1.241). Catalysed by Kdo2-lipid IVA lauroyltransferase/acyltransferase: REMIM1_CH02495.
10. Lauroyl-KDO2-lipid IV(A) <=> KDO2-lipid A. Reaction R05075. No gene is listed for this step.

## Heme biosynthesis, plants and bacteria, glutamate => heme (module M00121, partly present)
1. L-Glutamate <=> L-Glutamyl-tRNA(Glu). tRNA(Glu) + L-Glutamate + ATP <=> L-Glutamyl-tRNA(Glu) + Diphosphate + AMP (R05578, EC 6.1.1.17). Catalysed by glutamyl-tRNA synthetase: gltX (REMIM1_CH03733).
2. L-Glutamyl-tRNA(Glu) <=> (S)-4-Amino-5-oxopentanoate. Reaction R04109. No gene is listed for this step.
3. (S)-4-Amino-5-oxopentanoate <=> 5-Aminolevulinate. Reaction R02272. No gene is listed for this step.
4. 5-Aminolevulinate <=> Porphobilinogen. 2 5-Aminolevulinate <=> Porphobilinogen + 2 H2O (R00036, EC 4.2.1.24). Catalysed by porphobilinogen synthase: hemB (REMIM1_CH01519).
5. Porphobilinogen <=> Hydroxymethylbilane. 4 Porphobilinogen + H2O <=> Hydroxymethylbilane + 4 Ammonia (R00084, EC 2.5.1.61). Catalysed by hydroxymethylbilane synthase: hemC (REMIM1_CH03997).
6. Hydroxymethylbilane <=> Uroporphyrinogen III. Hydroxymethylbilane <=> Uroporphyrinogen III + H2O (R03165, EC 4.2.1.75). Catalysed by uroporphyrinogen-III synthase: hemD (REMIM1_CH03998).
7. Uroporphyrinogen III <=> Coproporphyrinogen III. Uroporphyrinogen III <=> Coproporphyrinogen III + 4 CO2 (R03197, EC 4.1.1.37). Catalysed by uroporphyrinogen decarboxylase: hemE (REMIM1_CH04244).
8. Coproporphyrinogen III <=> Protoporphyrinogen IX. Coproporphyrinogen III + Oxygen <=> Protoporphyrinogen IX + 2 CO2 + 2 H2O (R03220, EC 1.3.3.3). Catalysed by coproporphyrinogen III oxidase: hemF (REMIM1_CH03093). Alternatively: Coproporphyrinogen III + 2 S-Adenosyl-L-methionine <=> Protoporphyrinogen IX + 2 CO2 + 2 L-Methionine + 2 5'-Deoxyadenosine (R06895, EC 1.3.98.3). Catalysed by oxygen-independent coproporphyrinogen III oxidase: hemN-1 (REMIM1_PE00368), hemN-2 (REMIM1_PE00532), hemN-3 (REMIM1_PF00199).
9. Protoporphyrinogen IX <=> Protoporphyrin. Protoporphyrinogen IX + 3 Acceptor <=> Protoporphyrin + 3 Reduced acceptor (R12605, EC 1.3.99.-). Catalysed by protoporphyrinogen IX oxidase: REMIM1_CH04243.
10. Protoporphyrin <=> Heme. Protoporphyrin + Fe2+ <=> Heme + 2 H+ (R00310, EC 4.98.1.1). Catalysed by protoporphyrin/coproporphyrin ferrochelatase: hemH (REMIM1_CH03627).

## Cobalamin biosynthesis, cobyrinate a,c-diamide => cobalamin (module M00122, partly present)
1. Cob(II)yrinate a,c diamide <=> Adenosyl cobyrinate a,c diamide. 2 ATP + 2 Cob(II)yrinate a,c diamide + [Reduced NADPH---hemoprotein reductase] <=> 2 Triphosphate + 2 Adenosyl cobyrinate a,c diamide + [Oxidized NADPH---hemoprotein reductase] (R12184, EC 2.5.1.17). Catalysed by cob(I)alamin adenosyltransferase: REMIM1_CH03873; cob(I)alamin adenosyltransferase: cobO (REMIM1_CH02512).
2. Adenosyl cobyrinate a,c diamide <=> Adenosyl cobyrinate hexaamide. Adenosyl cobyrinate a,c diamide + 4 L-Glutamine + 4 ATP + 4 H2O <=> Adenosyl cobyrinate hexaamide + 4 L-Glutamate + 4 Orthophosphate + 4 ADP (R05225, EC 6.3.5.10). Catalysed by adenosylcobyric acid synthase: cobQ (REMIM1_CH02518).
3. Adenosyl cobyrinate hexaamide <=> Adenosyl cobinamide. ATP + Adenosyl cobyrinate hexaamide + (R)-1-Aminopropan-2-ol <=> ADP + Orthophosphate + Adenosyl cobinamide (R07302, EC 6.3.1.10). Catalysed by cobalamin biosynthesis protein CobC: cobC (REMIM1_CH02505); adenosylcobinamide-phosphate synthase: cobD (REMIM1_CH02504).
4. Adenosyl cobinamide <=> Adenosyl cobinamide phosphate. Adenosyl cobinamide + ATP <=> Adenosyl cobinamide phosphate + ADP (R05221, EC 2.7.1.156). Catalysed by adenosylcobinamide kinase / adenosylcobinamide-phosphate guanylyltransferase: cobP (REMIM1_CH02515). Alternatively: Adenosyl cobinamide + GTP <=> Adenosyl cobinamide phosphate + GDP (R06558, EC 2.7.1.156). Catalysed by adenosylcobinamide kinase / adenosylcobinamide-phosphate guanylyltransferase: cobP.
  Alternative to steps 3-4: Adenosyl cobyrinate hexaamide <=> Adenosyl cobinamide phosphate. Adenosyl cobyrinate hexaamide + D-1-Aminopropan-2-ol O-phosphate + ATP <=> Adenosyl cobinamide phosphate + ADP + Orthophosphate (R06529, EC 6.3.1.10). Catalysed by cobalamin biosynthesis protein CobC: cobC; adenosylcobinamide-phosphate synthase: cobD.
5. Adenosyl cobinamide phosphate <=> Adenosine-GDP-cobinamide. Adenosyl cobinamide phosphate + GTP <=> Adenosine-GDP-cobinamide + Diphosphate (R05222, EC 2.7.7.62). Catalysed by adenosylcobinamide kinase / adenosylcobinamide-phosphate guanylyltransferase: cobP.
6. New starting compound: Dimethylbenzimidazole <=> N1-(5-Phospho-alpha-D-ribosyl)-5,6-dimethylbenzimidazole. Nicotinate D-ribonucleotide + Dimethylbenzimidazole <=> Nicotinate + N1-(5-Phospho-alpha-D-ribosyl)-5,6-dimethylbenzimidazole + H+ (R04148, EC 2.4.2.21). Catalysed by nicotinate-nucleotide--dimethylbenzimidazole phosphoribosyltransferase: cobT (REMIM1_CH02462).
7. N1-(5-Phospho-alpha-D-ribosyl)-5,6-dimethylbenzimidazole <=> alpha-Ribazole. Reaction R04594. No gene is listed for this step.
8. Adenosine-GDP-cobinamide + alpha-Ribazole <=> Cobamide coenzyme. Cobamide coenzyme + GMP <=> Adenosine-GDP-cobinamide + alpha-Ribazole (R05223, EC 2.7.8.26). Catalysed by adenosylcobinamide-GDP ribazoletransferase: cobS (REMIM1_CH02463).

## Riboflavin biosynthesis, plants and bacteria, GTP => riboflavin/FMN/FAD (module M00125, partly present)
1. GTP <=> 2,5-Diamino-6-(5-phospho-D-ribosylamino)pyrimidin-4(3H)-one. GTP + 4 H2O <=> Formate + 2,5-Diamino-6-(5-phospho-D-ribosylamino)pyrimidin-4(3H)-one + 2 Orthophosphate (R00425, EC 3.5.4.25). Catalysed by 3,4-dihydroxy 2-butanone 4-phosphate synthase / GTP cyclohydrolase II: ribBA (REMIM1_CH00950).
2. 2,5-Diamino-6-(5-phospho-D-ribosylamino)pyrimidin-4(3H)-one <=> 5-Amino-6-(5'-phosphoribosylamino)uracil. 2,5-Diamino-6-(5-phospho-D-ribosylamino)pyrimidin-4(3H)-one + H2O <=> 5-Amino-6-(5'-phosphoribosylamino)uracil + Ammonia (R03459, EC 3.5.4.26). Catalysed by diaminohydroxyphosphoribosylaminopyrimidine deaminase / 5-amino-6-(5-phosphoribosylamino)uracil reductase: REMIM1_CH01525.
3. 5-Amino-6-(5'-phosphoribosylamino)uracil <=> 5-Amino-6-(5'-phospho-D-ribitylamino)uracil. 5-Amino-6-(5'-phospho-D-ribitylamino)uracil + NADP+ <=> 5-Amino-6-(5'-phosphoribosylamino)uracil + NADPH + H+ (R03458, EC 1.1.1.193). Catalysed by diaminohydroxyphosphoribosylaminopyrimidine deaminase / 5-amino-6-(5-phosphoribosylamino)uracil reductase: REMIM1_CH01525.
4. 5-Amino-6-(5'-phospho-D-ribitylamino)uracil <=> 5-Amino-6-(1-D-ribitylamino)uracil. Reaction R07280. No gene is listed for this step.
5. New starting compound: D-Ribulose 5-phosphate <=> L-3,4-Dihydroxybutan-2-one 4-phosphate. D-Ribulose 5-phosphate <=> L-3,4-Dihydroxybutan-2-one 4-phosphate + Formate (R07281, EC 4.1.99.12). Catalysed by 3,4-dihydroxy 2-butanone 4-phosphate synthase / GTP cyclohydrolase II: ribBA.
6. 5-Amino-6-(1-D-ribitylamino)uracil + L-3,4-Dihydroxybutan-2-one 4-phosphate <=> 6,7-Dimethyl-8-(D-ribityl)lumazine. 5-Amino-6-(1-D-ribitylamino)uracil + L-3,4-Dihydroxybutan-2-one 4-phosphate <=> 6,7-Dimethyl-8-(D-ribityl)lumazine + 2 H2O + Orthophosphate (R04457, EC 2.5.1.78). Catalysed by 6,7-dimethyl-8-ribityllumazine synthase: ribH-1 (REMIM1_CH01542), ribH-2 (REMIM1_CH02726).
7. 6,7-Dimethyl-8-(D-ribityl)lumazine <=> Riboflavin. 2 6,7-Dimethyl-8-(D-ribityl)lumazine <=> Riboflavin + 5-Amino-6-(1-D-ribitylamino)uracil (R00066, EC 2.5.1.9). Catalysed by riboflavin synthase: ribE (REMIM1_CH01526).
8. Riboflavin <=> FMN. ATP + Riboflavin <=> ADP + FMN (R00549, EC 2.7.1.26). Catalysed by riboflavin kinase / FMN adenylyltransferase: ribF (REMIM1_CH00843).
9. FMN <=> FAD. ATP + FMN <=> Diphosphate + FAD (R00161, EC 2.7.7.2). Catalysed by riboflavin kinase / FMN adenylyltransferase: ribF.

## Methionine biosynthesis, aspartate => homoserine => methionine (module M00017, partly present)
1. L-Aspartate <=> 4-Phospho-L-aspartate. Reaction R00480 (lysC, REMIM1_PE00375), as in step 1 of module M00016.
2. 4-Phospho-L-aspartate <=> L-Aspartate 4-semialdehyde. Reaction R02291 (asd), as in step 2 of module M00016.
3. L-Aspartate 4-semialdehyde <=> L-Homoserine. Reaction R01773 (hom), as in step 3 of module M00018. Alternatively: Reaction R01775 (hom), as in step 3 of module M00018.
4. L-Homoserine <=> O-Succinyl-L-homoserine. Succinyl-CoA + L-Homoserine <=> CoA + O-Succinyl-L-homoserine (R01777, EC 2.3.1.46). Catalysed by homoserine O-succinyltransferase/O-acetyltransferase: metA (REMIM1_CH04131).
5. O-Succinyl-L-homoserine <=> L-Cystathionine. Reaction R03260. No gene is listed for this step.
6. From the product of step 3: L-Homoserine <=> O-Phospho-L-homoserine. Reaction R01771 (thrB), as in step 4 of module M00018.
7. O-Phospho-L-homoserine <=> L-Cystathionine. Reaction R13363. No gene is listed for this step.
8. L-Cystathionine <=> L-Homocysteine. L-Cystathionine + H2O <=> L-Homocysteine + Ammonia + Pyruvate (R01286, EC 4.4.1.13). Catalysed by cysteine-S-conjugate beta-lyase: metC (REMIM1_CH01955); cysteine-S-conjugate beta-lyase: REMIM1_PE00500.
9. L-Homocysteine <=> L-Methionine. 5-Methyltetrahydrofolate + L-Homocysteine <=> Tetrahydrofolate + L-Methionine (R00946, EC 2.1.1.13). Catalysed by 5-methyltetrahydrofolate--homocysteine methyltransferase: metH (REMIM1_CH02952).

## C5 isoprenoid biosynthesis, non-mevalonate pathway (module M00096, partly present)
1. D-Glyceraldehyde 3-phosphate + Pyruvate <=> 1-Deoxy-D-xylulose 5-phosphate. Pyruvate + D-Glyceraldehyde 3-phosphate <=> 1-Deoxy-D-xylulose 5-phosphate + CO2 (R05636, EC 2.2.1.7). Catalysed by 1-deoxy-D-xylulose-5-phosphate synthase: dxs (REMIM1_CH00928).
2. 1-Deoxy-D-xylulose 5-phosphate <=> 2-C-Methyl-D-erythritol 4-phosphate. 2-C-Methyl-D-erythritol 4-phosphate + NADP+ <=> 1-Deoxy-D-xylulose 5-phosphate + NADPH + H+ (R05688, EC 1.1.1.267). Catalysed by 1-deoxy-D-xylulose-5-phosphate reductoisomerase: dxr (REMIM1_CH03928).
3. 2-C-Methyl-D-erythritol 4-phosphate <=> 4-(Cytidine 5'-diphospho)-2-C-methyl-D-erythritol. 2-C-Methyl-D-erythritol 4-phosphate + CTP <=> 4-(Cytidine 5'-diphospho)-2-C-methyl-D-erythritol + Diphosphate (R05633, EC 2.7.7.60). Catalysed by 2-C-methyl-D-erythritol 4-phosphate cytidylyltransferase / 2-C-methyl-D-erythritol 2,4-cyclodiphosphate synthase: ispDF (REMIM1_CH02004).
4. 4-(Cytidine 5'-diphospho)-2-C-methyl-D-erythritol <=> 2-Phospho-4-(cytidine 5'-diphospho)-2-C-methyl-D-erythritol. 4-(Cytidine 5'-diphospho)-2-C-methyl-D-erythritol + ATP <=> 2-Phospho-4-(cytidine 5'-diphospho)-2-C-methyl-D-erythritol + ADP (R05634, EC 2.7.1.148). Catalysed by 4-diphosphocytidyl-2-C-methyl-D-erythritol kinase: ispE (REMIM1_CH00887).
5. 2-Phospho-4-(cytidine 5'-diphospho)-2-C-methyl-D-erythritol <=> 2-C-Methyl-D-erythritol 2,4-cyclodiphosphate. 2-Phospho-4-(cytidine 5'-diphospho)-2-C-methyl-D-erythritol <=> 2-C-Methyl-D-erythritol 2,4-cyclodiphosphate + CMP (R05637, EC 4.6.1.12). Catalysed by 2-C-methyl-D-erythritol 4-phosphate cytidylyltransferase / 2-C-methyl-D-erythritol 2,4-cyclodiphosphate synthase: ispDF.
6. 2-C-Methyl-D-erythritol 2,4-cyclodiphosphate <=> 1-Hydroxy-2-methyl-2-butenyl 4-diphosphate. 2-C-Methyl-D-erythritol 2,4-cyclodiphosphate + 2 Reduced ferredoxin <=> 1-Hydroxy-2-methyl-2-butenyl 4-diphosphate + H2O + 2 Oxidized ferredoxin (R08689, EC 1.17.7.1). Catalysed by (E)-4-hydroxy-3-methylbut-2-enyl-diphosphate synthase: ispG (REMIM1_CH04106). Alternatively: 1-Hydroxy-2-methyl-2-butenyl 4-diphosphate + H2O + Oxidized flavodoxin <=> 2-C-Methyl-D-erythritol 2,4-cyclodiphosphate + Reduced flavodoxin (R10859, EC 1.17.7.3). Catalysed by (E)-4-hydroxy-3-methylbut-2-enyl-diphosphate synthase: ispG.
7. 1-Hydroxy-2-methyl-2-butenyl 4-diphosphate <=> Isopentenyl diphosphate. 1-Hydroxy-2-methyl-2-butenyl 4-diphosphate + 2 Reduced ferredoxin + 2 H+ <=> Isopentenyl diphosphate + 2 Oxidized ferredoxin + H2O (R05884, EC 1.17.7.4). Catalysed by 4-hydroxy-3-methylbut-2-en-1-yl diphosphate reductase: ispH (REMIM1_CH00978).
8. Isopentenyl diphosphate <=> Dimethylallyl diphosphate. Reaction R01123. No gene is listed for this step.

## Pimeloyl-ACP biosynthesis, BioC-BioH pathway, malonyl-ACP => pimeloyl-ACP (module M00572, partly present)
1. Malonyl-[acyl-carrier protein] <=> Malonyl-[acp] methyl ester. Reaction R09543. No gene is listed for this step.
2. Malonyl-[acp] methyl ester <=> 3-Ketoglutaryl-[acp] methyl ester. Malonyl-[acp] methyl ester + Malonyl-[acyl-carrier protein] <=> 3-Ketoglutaryl-[acp] methyl ester + CO2 + Acyl-carrier protein (R10115, EC 2.3.1.179, 2.3.1.41). Catalysed by 3-oxoacyl-[acyl-carrier-protein] synthase I: fabB; 3-oxoacyl-[acyl-carrier-protein] synthase II: fabF-1, fabF-2, fabF-3, REMIM1_CH02498.
3. 3-Ketoglutaryl-[acp] methyl ester <=> 3-Hydroxyglutaryl-[acp] methyl ester. 3-Ketoglutaryl-[acp] methyl ester + NADPH + H+ <=> 3-Hydroxyglutaryl-[acp] methyl ester + NADP+ (R10116, EC 1.1.1.100). Catalysed by 3-oxoacyl-[acyl-carrier protein] reductase: REMIM1_CH01078, REMIM1_CH01314, nodG, REMIM1_CH03412, REMIM1_CH03952, REMIM1_PC00094, fabG-3, REMIM1_PD00218, REMIM1_PF00960.
4. 3-Hydroxyglutaryl-[acp] methyl ester <=> Enoylglutaryl-[acp] methyl ester. 3-Hydroxyglutaryl-[acp] methyl ester <=> Enoylglutaryl-[acp] methyl ester + H2O (R10117, EC 4.2.1.59). Catalysed by 3-hydroxyacyl-[acyl-carrier-protein] dehydratase: fabZ, REMIM1_CH02499.
5. Enoylglutaryl-[acp] methyl ester <=> Glutaryl-[acp] methyl ester. Enoylglutaryl-[acp] methyl ester + NADPH + H+ <=> Glutaryl-[acp] methyl ester + NADP+ (R10118, EC 1.3.1.10). Catalysed by enoyl-[acyl-carrier protein] reductase I: fabI-1, fabI-2.
